AAA028P02Balanced (celawson87/reverseEcology): Respiratory Complex I
Organism: an organism or community that the file does not name
3 reactions and 1 gene.

- H+ + NADH + 2-Demethylmenaquinone 8 => NAD + 2-Demethylmenaquinol 8 in the cytoplasm. NADH dehydrogenase (demethylmenaquinone-8 & 0 protons) (EC 1.6.5.3), encoded by AAA028P02_AnnotatedGenome.CDS.1830.
- H+ + NADH + Ubiquinone-8 => NAD + Ubiquinol-8 in the cytoplasm. NADH dehydrogenase (ubiquinone-8 ) (EC 1.6.5.3), encoded by AAA028P02_AnnotatedGenome.CDS.1830.
- H+ + Menaquinone 8 + NADH => Menaquinol 8 + NAD in the cytoplasm. NADH dehydrogenase (menaquinone-8 & 0 protons) (EC 1.6.5.3), encoded by AAA028P02_AnnotatedGenome.CDS.1830.